blankName (saracardoso/Metabolic_Models): Chondroitin sulfate degradation
Organism: Homo sapiens
44 reactions and 17 genes.

1. MAR07501
   chondroitin sulfate A (GalNAc4S-GlcA) proteoglycan + H2O -> [protein]-L-serine + chondroitin sulfate A (GalNAc4S-GlcA), free chain  (lysosome)

2. MAR07502, EC 3.1.6.12
   chondroitin sulfate A (GalNAc4S-GlcA), free chain + H2O -> chondroitin sulfate A (GalNAc4S-GlcA), degradation product 1 + H+ + sulfate  (lysosome)
   Genes: ARSB

3. MAR07504, EC 3.2.1.52
   chondroitin sulfate A (GalNAc4S-GlcA), degradation product 1 + H2O -> chondroitin sulfate A (GalNAc4S-GlcA), degradation product 2 + N-acetylgalactosamine  (lysosome)
   Genes: HEXB or HEXD or HEXA

4. MAR07505, EC 3.2.1.31
   chondroitin sulfate A (GalNAc4S-GlcA), degradation product 2 + H2O -> chondroitin sulfate A (GalNAc4S-GlcA), degradation product 3 + glucuronate  (lysosome)
   Genes: KL or GUSB

5. MAR07506, EC 3.1.6.12
   chondroitin sulfate A (GalNAc4S-GlcA), degradation product 3 + H2O -> chondroitin sulfate A (GalNAc4S-GlcA), degradation product 4 + H+ + sulfate  (lysosome)
   Genes: ARSB

6. MAR07507, EC 3.2.1.35, 3.2.1.52
   chondroitin sulfate A (GalNAc4S-GlcA), degradation product 4 + H2O -> chondroitin sulfate A (GalNAc4S-GlcA), degradation product 5 + N-acetylgalactosamine  (lysosome)
   Genes: HEXB or HYAL2 or HYAL4 or SPAM1 or HYAL1 or HEXD or HYAL3 or HEXA

7. MAR07508
   chondroitin sulfate A (GalNAc4S-GlcA), degradation product 5 + 4 H2O -> D-xylose + 2 galactose + glucuronate + H+ + sulfate  (lysosome)

8. MAR07503, EC 3.2.1.35, 3.2.1.52
   chondroitin sulfate A (GalNAc4S-GlcA), free chain + 2 H2O -> chondroitin sulfate A (GalNAc4S-GlcA), degradation product 2 + H+ + N-acetylgalactosamine + sulfate  (lysosome)
   Genes: HEXB or HYAL2 or HYAL4 or SPAM1 or HYAL1 or HEXD or HYAL3 or HEXA Closed in the default model.

9. MAR07513
   chondroitin sulfate B - dermatan sulfate (IdoA2S-GalNAc4S) proteoglycan + H2O -> [protein]-L-serine + chondroitin sulfate B - dermatan sulfate (IdoA2S-GalNAc4S), free chain  (lysosome)

10. MAR07514, EC 3.1.6.12
   chondroitin sulfate B - dermatan sulfate (IdoA2S-GalNAc4S), free chain + H2O -> chondroitin sulfate B - dermatan sulfate (IdoA2S-GalNAc4S), degradation product 1 + H+ + sulfate  (lysosome)
   Genes: ARSB

11. MAR07516, EC 3.2.1.52
   chondroitin sulfate B - dermatan sulfate (IdoA2S-GalNAc4S), degradation product 1 + H2O -> chondroitin sulfate B - dermatan sulfate (IdoA2S-GalNAc4S), degradation product 2 + N-acetylgalactosamine  (lysosome)
   Genes: HEXB or HEXD or HEXA

12. MAR07517, EC 3.1.6.13
   chondroitin sulfate B - dermatan sulfate (IdoA2S-GalNAc4S), degradation product 2 + H2O -> chondroitin sulfate B - dermatan sulfate (IdoA2S-GalNAc4S), degradation product 3 + H+ + sulfate  (lysosome)
   Genes: IDS

13. MAR07518, EC 3.2.1.76
   chondroitin sulfate B - dermatan sulfate (IdoA2S-GalNAc4S), degradation product 3 + H2O -> chondroitin sulfate A (GalNAc4S-GlcA), degradation product 3 + L-iduronic acid  (lysosome)
   Genes: IDUA

14. MAR07515, EC 3.2.1.35, 3.2.1.52
   chondroitin sulfate B - dermatan sulfate (IdoA2S-GalNAc4S), free chain + 2 H2O -> chondroitin sulfate B - dermatan sulfate (IdoA2S-GalNAc4S), degradation product 2 + H+ + N-acetylgalactosamine + sulfate  (lysosome)
   Genes: HEXB or HYAL2 or HYAL4 or SPAM1 or HYAL1 or HEXD or HYAL3 or HEXA Closed in the default model.

15. MAR07525
   chondroitin sulfate C (GalNAc6S-GlcA) proteoglycan + H2O -> [protein]-L-serine + chondroitin sulfate C (GalNAc6S-GlcA), free chain  (lysosome)

16. MAR07526, EC 3.1.6.4, 3.2.1.18, 3.2.1.23, 3.4.16.5
   chondroitin sulfate C (GalNAc6S-GlcA), free chain + H2O -> chondroitin sulfate C (GalNAc6S-GlcA), degradation product 1 + H+ + sulfate  (lysosome)
   Genes: CTSA and GALNS and GLB1 and NEU1

17. MAR07528, EC 3.2.1.52
   chondroitin sulfate C (GalNAc6S-GlcA), degradation product 1 + H2O -> chondroitin sulfate C (GalNAc6S-GlcA), degradation product 2 + N-acetylgalactosamine  (lysosome)
   Genes: HEXB or HEXD or HEXA

18. MAR07529, EC 3.2.1.31
   chondroitin sulfate C (GalNAc6S-GlcA), degradation product 2 + H2O -> chondroitin sulfate C (GalNAc6S-GlcA), degradation product 3 + glucuronate  (lysosome)
   Genes: KL or GUSB

19. MAR07530, EC 3.1.6.4, 3.2.1.18, 3.2.1.23, 3.4.16.5
   chondroitin sulfate C (GalNAc6S-GlcA), degradation product 3 + H2O -> chondroitin sulfate C (GalNAc6S-GlcA), degradation product 4 + H+ + sulfate  (lysosome)
   Genes: CTSA and GALNS and GLB1 and NEU1

20. MAR07532, EC 3.2.1.52
   chondroitin sulfate C (GalNAc6S-GlcA), degradation product 4 + H2O -> chondroitin sulfate C (GalNAc6S-GlcA), degradation product 5 + N-acetylgalactosamine  (lysosome)
   Genes: HEXB or HEXD or HEXA

21. MAR07533
   chondroitin sulfate C (GalNAc6S-GlcA), degradation product 5 + 4 H2O -> D-xylose + 2 galactose + glucuronate + H+ + sulfate  (lysosome)

22. MAR07531, EC 3.2.1.52
   chondroitin sulfate C (GalNAc6S-GlcA), degradation product 3 + 2 H2O -> chondroitin sulfate C (GalNAc6S-GlcA), degradation product 5 + H+ + N-acetylgalactosamine + sulfate  (lysosome)
   Genes: HEXB or HEXD or HEXA

23. MAR07527, EC 3.2.1.52
   chondroitin sulfate C (GalNAc6S-GlcA), free chain + 2 H2O -> chondroitin sulfate C (GalNAc6S-GlcA), degradation product 2 + H+ + N-acetylgalactosamine + sulfate  (lysosome)
   Genes: HEXB or HEXD or HEXA

24. MAR07541
   chondroitin sulfate D (GlcNAc6S-GlcA2S) proteoglycan + H2O -> [protein]-L-serine + chondroitin sulfate D (GlcNAc6S-GlcA2S), free chain  (lysosome)

25. MAR07542, EC 3.1.6.4, 3.2.1.18, 3.2.1.23, 3.4.16.5
   chondroitin sulfate D (GlcNAc6S-GlcA2S), free chain + H2O -> chondroitin sulfate D (GlcNAc6S-GlcA2S), degradation product 1 + H+ + sulfate  (lysosome)
   Genes: CTSA and GALNS and GLB1 and NEU1

26. MAR07544, EC 3.2.1.52
   chondroitin sulfate D (GlcNAc6S-GlcA2S), degradation product 1 + H2O -> chondroitin sulfate D (GlcNAc6S-GlcA2S), degradation product 2 + N-acetylgalactosamine  (lysosome)
   Genes: HEXB or HEXD or HEXA

27. MAR07545
   chondroitin sulfate D (GlcNAc6S-GlcA2S), degradation product 2 + H2O -> chondroitin sulfate D (GlcNAc6S-GlcA2S), degradation product 3 + H+ + sulfate  (lysosome)

28. MAR07546, EC 3.2.1.31
   chondroitin sulfate D (GlcNAc6S-GlcA2S), degradation product 3 + H2O -> chondroitin sulfate D (GlcNAc6S-GlcA2S), degradation product 4 + glucuronate  (lysosome)
   Genes: KL or GUSB

29. MAR07547, EC 3.1.6.4, 3.2.1.18, 3.2.1.23, 3.4.16.5
   chondroitin sulfate D (GlcNAc6S-GlcA2S), degradation product 4 + H2O -> chondroitin sulfate D (GlcNAc6S-GlcA2S), degradation product 5 + H+ + sulfate  (lysosome)
   Genes: CTSA and GALNS and GLB1 and NEU1

30. MAR07549, EC 3.2.1.52
   chondroitin sulfate D (GlcNAc6S-GlcA2S), degradation product 5 + H2O -> chondroitin sulfate D (GlcNAc6S-GlcA2S), degradation product 6 + N-acetylgalactosamine  (lysosome)
   Genes: HEXB or HEXD or HEXA

31. MAR07550
   chondroitin sulfate D (GlcNAc6S-GlcA2S), degradation product 6 + H2O -> chondroitin sulfate C (GalNAc6S-GlcA), degradation product 5 + H+ + sulfate  (lysosome)

32. MAR07548, EC 3.2.1.52
   chondroitin sulfate D (GlcNAc6S-GlcA2S), degradation product 4 + 2 H2O -> chondroitin sulfate D (GlcNAc6S-GlcA2S), degradation product 6 + H+ + N-acetylgalactosamine + sulfate  (lysosome)
   Genes: HEXB or HEXD or HEXA

33. MAR07543, EC 3.2.1.52
   chondroitin sulfate D (GlcNAc6S-GlcA2S), free chain + 2 H2O -> chondroitin sulfate D (GlcNAc6S-GlcA2S), degradation product 2 + H+ + N-acetylgalactosamine + sulfate  (lysosome)
   Genes: HEXB or HEXD or HEXA

34. MAR07557
   chondroitin sulfate E (GalNAc4,6diS-GlcA) proteoglycan + H2O -> [protein]-L-serine + chondroitin sulfate E (GalNAc4,6diS-GlcA), free chain  (lysosome)

35. MAR07558, EC 3.1.6.12
   chondroitin sulfate E (GalNAc4,6diS-GlcA), free chain + H2O -> chondroitin sulfate E (GalNAc4,6diS-GlcA), degradation product 1 + H+ + sulfate  (lysosome)
   Genes: ARSB

36. MAR07560, EC 3.1.6.4, 3.2.1.18, 3.2.1.23, 3.4.16.5
   chondroitin sulfate E (GalNAc4,6diS-GlcA), degradation product 1 + H2O -> chondroitin sulfate E (GalNAc4,6diS-GlcA), degradation product 2 + H+ + sulfate  (lysosome)
   Genes: CTSA and GALNS and GLB1 and NEU1

37. MAR07561, EC 3.2.1.52
   chondroitin sulfate E (GalNAc4,6diS-GlcA), degradation product 2 + H2O -> chondroitin sulfate E (GalNAc4,6diS-GlcA), degradation product 3 + N-acetylgalactosamine  (lysosome)
   Genes: HEXB or HEXD or HEXA

38. MAR07562, EC 3.2.1.31
   chondroitin sulfate E (GalNAc4,6diS-GlcA), degradation product 3 + H2O -> chondroitin sulfate E (GalNAc4,6diS-GlcA), degradation product 4 + glucuronate  (lysosome)
   Genes: KL or GUSB

39. MAR07563, EC 3.2.1.52
   chondroitin sulfate E (GalNAc4,6diS-GlcA), degradation product 4 + 3 H2O -> chondroitin sulfate E (GalNAc4,6diS-GlcA), degradation product 7 + 2 H+ + N-acetylgalactosamine + 2 sulfate  (lysosome)
   Genes: HEXB or HEXD or HEXA

40. MAR07567
   chondroitin sulfate E (GalNAc4,6diS-GlcA), degradation product 7 + 5 H2O -> D-xylose + 2 galactose + glucuronate + 2 H+ + 2 sulfate  (lysosome)

41. MAR07564, EC 3.1.6.12
   chondroitin sulfate E (GalNAc4,6diS-GlcA), degradation product 4 + H2O -> chondroitin sulfate E (GalNAc4,6diS-GlcA), degradation product 5 + H+ + sulfate  (lysosome)
   Genes: ARSB

42. MAR07565, EC 3.4.16.5, 3.2.1.35, 3.1.6.4, 3.2.1.23
   chondroitin sulfate E (GalNAc4,6diS-GlcA), degradation product 5 + H2O -> chondroitin sulfate E (GalNAc4,6diS-GlcA), degradation product 6 + H+ + sulfate  (lysosome)
   Genes: CTSA or HYAL2 or HYAL4 or SPAM1 or HYAL1 or GALNS or GLB1 or HYAL3

43. MAR07566, EC 3.2.1.52
   chondroitin sulfate E (GalNAc4,6diS-GlcA), degradation product 6 + H2O -> chondroitin sulfate E (GalNAc4,6diS-GlcA), degradation product 7 + N-acetylgalactosamine  (lysosome)
   Genes: HEXB or HEXD or HEXA

44. MAR07559, EC 3.2.1.35, 3.2.1.52
   chondroitin sulfate E (GalNAc4,6diS-GlcA), free chain + 3 H2O -> chondroitin sulfate E (GalNAc4,6diS-GlcA), degradation product 3 + 2 H+ + N-acetylgalactosamine + 2 sulfate  (lysosome)
   Genes: HEXB or HYAL2 or HYAL4 or SPAM1 or HYAL1 or HEXD or HYAL3 or HEXA Closed in the default model.

Genes: ARSB, HEXB, HYAL2, HYAL4, SPAM1, HYAL1, HEXD, HYAL3, HEXA, KL, GUSB, IDS, IDUA, CTSA, GALNS, GLB1, NEU1